One subsystem of Phenylobacterium-zucineum (paromita98/RECONSTRUCTION-OF-GENOME-SCALE-METABOLIC-MODEL), a genome-scale metabolic model of Phenylobacterium zucineum: 3 reactions and 2 genes.

reaction | equation | compartment | EC | gene rule | PMID
Acetate:CoA ligase (AMP-forming) | ATP + CoA + Acetate => H+ + AMP + PPi + Acetyl-CoA | cytosol | 6.2.1.1 | NC_011144_1_3239391_3241313 or NC_011144_1_3860607_3862535 | -
ATP:acetate adenylyltransferase | ATP + Acetate => PPi + Acetyl adenylate | cytosol | 6.2.1.1 | NC_011144_1_3239391_3241313 or NC_011144_1_3860607_3862535 | -
acetyl adenylate:CoA acetyltransferase | CoA + Acetyl adenylate => H+ + AMP + Acetyl-CoA | cytosol | 6.2.1.1 | NC_011144_1_3239391_3241313 or NC_011144_1_3860607_3862535 | -

Subsystem: PWY-8328